Lahtvee2016 - Automatically generated model for S. cerevisiae - etoh40_2 (BioModels MODEL1511100004): Methionine metabolism
Organism: Saccharomyces cerevisiae
4 reactions.

1. O-acetylserine sulfhydrylase, EC 2.5.1.47
   O-acetyl-L-homoserine + H2S → acetate + homocysteine  (cytosol)

2. Methionine synthase, EC 2.1.1.13
   5-methyltetrahydrofolate + homocysteine → tetrahydrofolate + L-methionine  (cytosol)

3. S-adenosylmethionine synthetase 1, EC 2.5.1.6
   ATP + L-methionine + H2O → S-adenosyl-L-methionine + phosphate + diphosphate  (cytosol)

4. Adenosylhomocysteinase, EC 3.3.1.1
   S-adenosyl-L-homocysteine + H2O → adenosine + homocysteine  (cytosol)